Model Exported from COBRA Toolbox (sybirg/S12_gem): oleate biosynthesis IV (anaerobic)
Organism: an organism or community that the file does not name
4 reactions and 2 genes.

1. (9Z)-3-oxo-octadec-9-enoyl-[acp] synthase
   7Z-hexadec-7-enoyl-ACPs + Malonyl-acyl-carrierprotein- + H+ -> 9Z-3-oxo-octadec-9-enoyl-ACPs + Acyl carrier protein + CO2  (unknownCompartment1)
   Genes: RPPX_RS24140
   Evidence: PMID 11566998

2. (5Z)-3-oxo-tetradec-5-enoyl-[acyl-carrier-protein] synthase
   3Z-dodec-3-enoyl-ACPs + Malonyl-acyl-carrierprotein- + H+ -> 5Z-3-oxo-tetradec-5-enoyl-ACPs + Acyl carrier protein + CO2  (unknownCompartment1)
   Genes: RPPX_RS24140
   Evidence: PMID 11566998

3. (7Z)-3-oxo-hexadec-7-enoyl-[acp] synthase
   5Z-tetradec-5-enoyl-ACPs + Malonyl-acyl-carrierprotein- + H+ -> 7Z-3-oxo-hexadec-7-enoyl-ACPs + Acyl carrier protein + CO2  (unknownCompartment1)
   Genes: RPPX_RS24140
   Evidence: PMID 11566998

4. (3R)-3-hydroxydodecanoyl dehydratase;(R)-3-hydroxydodecanoyl-[acp] dehydratase;(3R)-3-hydroxydodecanoyl-[acyl-carrier protein] dehydratase;(R)3-hydroxydodecanoyl-[acp]-[acyl-carrier protein]hydro-lyase (trans-dodeca-2-enoyl-[acyl-carrier-protein]-forming)
   D-3-Hydroxydodecanoyl-[acp] -> (2E)-Dodecenoyl-[acp] + H2O  (unknownCompartment1)
   Genes: RPPX_RS15450